Nucleotide Salvage Pathway in an organism or community that the file does not name
Subsystem of SRR9206143.asm1 (Gibbons-Lab/2021_microbiome_course_data), a genome-scale metabolic model of an organism or community that the file does not name. It holds 120 reactions and 62 genes.
The model file names no subsystems; reactions are grouped by the subsystem or pathway that their identifiers have in BiGG, VMH, KEGG or MetaCyc, so a group may be only a fragment of its pathway.

reaction | equation | compartment | EC | gene rule | PMID
3NTD2pp: 3'-nucleotidase (UMP) (periplasm) | 3 UMP + H2O => Phosphate + Uridine | periplasm | 3.1.3.6 | k141_58_12 | -
3NTD4pp: 3'-nucleotidase (CMP) (periplasm) | 3 CMP + H2O => Cytidine + Phosphate | periplasm | 3.1.3.6 | k141_58_12 or k141_91_15 | -
3NTD7pp: 3'-nucleotidase (AMP) (periplasm) | 3 AMP + H2O => Adenosine + Phosphate | periplasm | 3.1.3.6 | k141_58_12 or k141_91_15 | -
3NTD9pp: 3'-nucleotidase (GMP) (periplasm) | Guanosine 3 phosphate + H2O => Guanosine + Phosphate | periplasm | 3.1.3.6 | k141_58_12 | -
ADK1: Adenylate kinase | AMP + ATP <=> 2 ADP | cytosol | 2.7.4.3 | k141_42_30 | -
ADK3: Adentylate kinase (GTP) | AMP + GTP <=> ADP + GDP | cytosol | 2.7.4.10, 2.7.4.4 | k141_42_30 | -
ADNCYC: Adenylate cyclase | ATP => CAMP + Diphosphate | cytosol | 4.6.1.1 | - | -
PDE1: 3',5'-cyclic-nucleotide phosphodiesterase | CAMP + H2O => AMP + H+ | cytosol | 3.1.4.17, 3.1.4.53 | k141_13_8 | -
ADPRDP: ADPribose diphosphatase | ADPribose + H2O => AMP + 2 H+ + Alpha-D-Ribose 5-phosphate | cytosol | 3.6.1.13 | k141_53_83 | -
AMPN: AMP nucleosidase | AMP + H2O => Adenine + Alpha-D-Ribose 5-phosphate | cytosol | 3.2.2.4 | k141_10_24 | -
ADPT: Adenine phosphoribosyltransferase | Adenine + 5-Phospho-alpha-D-ribose 1-diphosphate => AMP + Diphosphate | cytosol | 2.4.2.7, 2.4.2.8 | k141_18_175 or k141_42_31 or k141_74_24 or k141_77_63 | -
PUNP1: Purine-nucleoside phosphorylase (Adenosine) | Adenosine + Phosphate <=> Adenine + Alpha-D-Ribose 1-phosphate | cytosol | 2.4.2.1 | k141_38_18 or k141_80_22 | -
PUNP2: Purine-nucleoside phosphorylase (Deoxyadenosine) | Deoxyadenosine + Phosphate <=> 2-Deoxy-D-ribose 1-phosphate + Adenine | cytosol | 2.4.2.1 | k141_38_18 or k141_80_22 | -
DURIPP: Deoxyuridine phosphorylase | Deoxyuridine + Phosphate <=> 2-Deoxy-D-ribose 1-phosphate + Uracil | cytosol | 2.4.2.1, 2.4.2.2, 2.4.2.3, 2.4.2.4 | k141_38_18 or k141_80_22 | -
PUNP4: Purine-nucleoside phosphorylase (Deoxyguanosine) | Deoxyguanosine + Phosphate <=> 2-Deoxy-D-ribose 1-phosphate + Guanine | cytosol | 2.4.2.1, 2.4.2.4 | k141_38_18 or k141_80_22 | -
PUNP6: Purine-nucleoside phosphorylase (Deoxyinosine) | Deoxyinosine + Phosphate <=> 2-Deoxy-D-ribose 1-phosphate + Hypoxanthine | cytosol | 2.4.2.1, 2.4.2.4 | k141_38_18 or k141_80_22 | -
TMDPP: Thymidine phosphorylase | Phosphate + Thymidine <=> 2-Deoxy-D-ribose 1-phosphate + Thymine | cytosol | 2.4.2.2, 2.4.2.4 | k141_38_18 | -
HXPRT: Hypoxanthine phosphoribosyltransferase (Hypoxanthine) | Hypoxanthine + 5-Phospho-alpha-D-ribose 1-diphosphate => IMP + Diphosphate | cytosol | 2.4.2.8 | k141_42_31 | -
NTD11: 5'-nucleotidase (IMP) | H2O + IMP => Inosine + Phosphate | cytosol | 3.1.3.5, 3.1.3.99 | k141_91_15 | -
PUNP5: Purine-nucleoside phosphorylase (Inosine) | Inosine + Phosphate <=> Hypoxanthine + Alpha-D-Ribose 1-phosphate | cytosol | 2.4.2.1, 2.4.2.15 | k141_38_18 or k141_80_22 | -
PUNP3: Purine-nucleoside phosphorylase (Guanosine) | Guanosine + Phosphate <=> Guanine + Alpha-D-Ribose 1-phosphate | cytosol | 2.4.2.1, 2.4.2.15 | k141_38_18 or k141_80_22 | -
GUAD: Guanine deaminase | Guanine + H2O + H+ => Ammonium + Xanthine | cytosol | 3.5.4.3 | k141_75_34 | -
PUNP7: Purine-nucleoside phosphorylase (Xanthosine) | Phosphate + Xanthosine <=> Alpha-D-Ribose 1-phosphate + Xanthine | cytosol | 2.4.2.-, 2.4.2.1 | k141_38_18 | -
XPPT: Xanthine phosphoribosyltransferase | 5-Phospho-alpha-D-ribose 1-diphosphate + Xanthine => Diphosphate + Xanthosine 5'-phosphate | cytosol | 2.4.2.22, 2.4.2.8 | k141_42_31 or k141_74_24 | -
NTD10: 5'-nucleotidase (XMP) | H2O + Xanthosine 5'-phosphate => Phosphate + Xanthosine | cytosol | 3.1.3.5 | k141_91_15 or k141_92_32 | -
GUAPRT: Guanine phosphoribosyltransferase | Guanine + 5-Phospho-alpha-D-ribose 1-diphosphate => GMP + Diphosphate | cytosol | 2.4.2.22, 2.4.2.7, 2.4.2.8 | k141_18_175 or k141_42_31 or k141_77_63 | -
GK1: Guanylate kinase (GMP:ATP) | ATP + GMP <=> ADP + GDP | cytosol | 2.7.4.8 | k141_67_32 | -
NTD9: 5'-nucleotidase (GMP) | GMP + H2O => Guanosine + Phosphate | cytosol | 3.1.3.5 | k141_91_15 or k141_92_32 | -
DURADx: Dihydrouracil dehydrogenase (NAD) | 5,6-dihydrouracil + NAD+ <=> H+ + NADH + Uracil | cytosol | 1.3.1.1 | k141_46_84 | -
UPPRT: Uracil phosphoribosyltransferase | 5-Phospho-alpha-D-ribose 1-diphosphate + Uracil => Diphosphate + UMP | cytosol | 2.4.2.9 | k141_53_15 | -
NTD2: 5'-nucleotidase (UMP) | H2O + UMP => Phosphate + Uridine | cytosol | 3.1.3.5 | k141_91_15 or k141_92_32 | -
URIK1: Uridine kinase  ATPUridine | ATP + Uridine => ADP + H+ + UMP | cytosol | 2.7.1.213, 2.7.1.48 | k141_18_19 or k141_36_57 | -
UMPK: UMP kinase | ATP + UMP <=> ADP + UDP | cytosol | 2.7.4.14, 2.7.4.22, 2.7.4.4 | k141_138_10 or k141_37_21 or k141_46_86 or (k141_138_10 and k141_37_21) | -
URIK2: Uridine kinase (GTP:Uridine) | GTP + Uridine => GDP + H+ + UMP | cytosol | 2.7.1.48 | k141_18_19 or k141_36_57 | -
AP4AS: Ap4A synthetase | 2 ATP + H+ => P1,P4-Bis(5'-adenosyl) tetraphosphate + Diphosphate | cytosol | 2.7.7 | k141_140_19 or k141_63_49 | -
AP4AH: Ap4A hydrolase | P1,P4-Bis(5'-adenosyl) tetraphosphate + H2O => 2 ADP + 2 H+ | cytosol | 3.6.1.41 | - | -
ATPHs: ATP amine hydrolysis (spontaneous) | ATP + H2O + H+ => ITP + Ammonium | cytosol | 3.5.4.17, 3.5.4.18 | none (spontaneous) | -
ADK4: Adentylate kinase (ITP) | AMP + ITP <=> ADP + IDP | cytosol | - | k141_42_30 | -
NTP10: Nucleoside-triphosphatase (ITP) | H2O + ITP => H+ + IDP + Phosphate | cytosol | 3.6.1.5 | k141_37_11 | -
NTPP9: Nucleoside triphosphate pyrophosphorylase (itp) | H2O + ITP => H+ + IMP + Diphosphate | cytosol | 3.6.1.-, 3.6.1.8, 3.6.1.9 | k141_127_13 or k141_46_34 | -
CSND: Cytosine deaminase | Cytosine + H2O + H+ => Ammonium + Uracil | cytosol | 3.5.4.1 | k141_37_29 | -
CYTK1: Cytidylate kinase (CMP) | ATP + CMP <=> ADP + CDP | cytosol | 2.7.4.14, 2.7.4.25 | k141_138_10 or k141_46_86 | -
NDPK3: Nucleoside-diphosphate kinase (ATP:CDP) | ATP + CDP <=> ADP + CTP | cytosol | 2.7.4.6 | k141_31_48 or k141_42_30 | -
NTP5: Nucleoside-triphosphatase (CTP) | CTP + H2O => CDP + H+ + Phosphate | cytosol | 3.6.1.15, 3.6.1.5 | k141_37_11 | -
PYK4: Pyruvate kinase(4) | CDP + H+ + Phosphoenolpyruvate => CTP + Pyruvate | cytosol | 2.7.1.40 | k141_53_140 | -
NTPP4: Nucleoside triphosphate pyrophosphorylase (ctp) | CTP + H2O => CMP + H+ + Diphosphate | cytosol | 3.6.1.65, 3.6.1.8, 3.6.1.9 | k141_25_18 or k141_46_34 | -
RNTR3: Ribonucleoside triphosphate reductase  CTP | CTP + Reduced thioredoxin => DCTP + H2O + Oxidized thioredoxin | cytosol | 1.17.4.2 | k141_37_45 or k141_67_48 | -
DCTPD: DCTP deaminase | DCTP + H2O + H+ => DUTP + Ammonium | cytosol | 3.5.4.13 | k141_46_100 | -
DUTPDP: DUTP diphosphatase | DUTP + H2O => DUMP + H+ + Diphosphate | cytosol | 3.6.1.-, 3.6.1.23, 3.6.1.9 | k141_134_19 or k141_46_34 or k141_52_2 | -
NTD1: 5'-nucleotidase (dUMP) | DUMP + H2O => Deoxyuridine + Phosphate | cytosol | 3.1.3.5, 3.1.3.89 | k141_91_15 or k141_92_32 | -
DURIK1: Deoxyuridine kinase (ATP:Deoxyuridine) | ATP + Deoxyuridine => ADP + DUMP + H+ | cytosol | 2.7.1.145, 2.7.1.21 | k141_117_106 | -
TMDS: Thymidylate synthase | DUMP + 5,10-Methylenetetrahydrofolate => 7,8-Dihydrofolate + DTMP | cytosol | 2.1.1.45 | k141_67_136 | -
DTMPK: DTMP kinase | ATP + DTMP <=> ADP + DTDP | cytosol | 2.7.4.12, 2.7.4.13, 2.7.4.9 | - | -
NDPK4: Nucleoside-diphosphate kinase (ATP:dTDP) | ATP + DTDP <=> ADP + DTTP | cytosol | 2.7.4.6 | k141_31_48 or k141_42_30 | -
NTPP7: Nucleoside triphosphate pyrophosphorylase (dttp) | DTTP + H2O => DTMP + H+ + Diphosphate | cytosol | 3.6.1.19, 3.6.1.9 | k141_119_174 or k141_46_34 | -
NTD5: 5'-nucleotidase (dTMP) | DTMP + H2O => Phosphate + Thymidine | cytosol | 3.1.3.35, 3.1.3.5, 3.1.3.89 | k141_91_15 or k141_92_32 | -
TMDK1: Thymidine kinase (ATP:thymidine) | ATP + Thymidine => ADP + DTMP + H+ | cytosol | 2.7.1.145, 2.7.1.21 | k141_117_106 | -
URIDK2r: Uridylate kinase (dUMP) | ATP + DUMP <=> ADP + DUDP | cytosol | 2.7.4.13, 2.7.4.4, 2.7.4.9 | k141_110_69 or k141_138_10 or k141_37_21 | -
NDPK6: Nucleoside-diphosphate kinase (ATP:dUDP) | ATP + DUDP <=> ADP + DUTP | cytosol | 2.7.4.6 | k141_31_48 or k141_42_30 | -
NDPK7: Nucleoside-diphosphate kinase (ATP:dCDP) | ATP + DCDP <=> ADP + DCTP | cytosol | 2.7.4.6 | k141_31_48 or k141_42_30 | -
NTPP3: Nucleoside triphosphate pyrophosphorylase (dctp) | DCTP + H2O => DCMP + H+ + Diphosphate | cytosol | 3.6.1.12, 3.6.1.65, 3.6.1.9 | k141_25_18 or k141_46_34 | -
CYTK2: Cytidylate kinase (dCMP) | ATP + DCMP <=> ADP + DCDP | cytosol | 2.7.4.13, 2.7.4.14, 2.7.4.25 | k141_138_10 | -
NTD3: 5'-nucleotidase (dCMP) | DCMP + H2O => Deoxycytidine + Phosphate | cytosol | 3.1.3.5, 3.1.3.89 | k141_91_15 or k141_92_32 | -
DCYTD: Deoxycytidine deaminase | Deoxycytidine + H2O + H+ => Deoxyuridine + Ammonium | cytosol | 3.5.4.5 | k141_46_100 | -
RNTR3c: Ribonucleoside-triphosphate reductase (CTP) (flavodoxin) | CTP + Flavodoxin (reduced) - obsolete => DCTP + Flavodoxin (oxidized) - obsolete + H2O | cytosol | - | k141_67_48 or (k141_140_98 and k141_67_48) or (k141_67_48 and k141_75_29) | -
RNDR3: Ribonucleoside-diphosphate reductase (CDP) | CDP + Reduced thioredoxin => DCDP + H2O + Oxidized thioredoxin | cytosol | 1.17.4.1 | k141_140_171 or k141_36_20 or k141_37_107 or k141_37_45 or k141_67_14 or k141_73_46 or (k141_36_20 and k141_73_46) or (k141_37_45 and k141_73_46) | -
DGUNC: Diguanylate cyclase | 2 GTP => Cyclic diguanosine monophosphate + 2 Diphosphate | cytosol | - | k141_117_10 or k141_140_91 or k141_15_27 or k141_18_93 or k141_22_12 | -
GTPH1: GTP diphosphohydrolase | GTP + 2 H2O => GMP + 2 H+ + 2 Phosphate | cytosol | 3.6.1.5 | k141_91_9 | -
GTPHs: GTP amine hydrolysis (spontaneous) | GTP + H2O + H+ => Ammonium + XTP | cytosol | - | none (spontaneous) | -
NTPP11: Nucleoside triphosphate pyrophosphorylase (xtp) | H2O + XTP => H+ + Diphosphate + Xanthosine 5'-phosphate | cytosol | 3.6.1.-, 3.6.1.66 | k141_127_13 or k141_46_34 | -
GUACYC: Guanylate cyclase | GTP => 3',5'-Cyclic GMP + Diphosphate | cytosol | 4.6.1.1, 4.6.1.2 | k141_140_91 | -
PDE4: 3',5'-cyclic-nucleotide phosphodiesterase | 3',5'-Cyclic GMP + H2O => GMP + H+ | cytosol | 3.1.4.17, 3.1.4.35 | k141_13_8 | -
LDGUNPD: Linear diguanylate phosphodiesterase | 5-Phosphoguanylyl(3->5)guanosine + H2O => 2 GMP + H+ | cytosol | - | - | -
NDPK1: Nucleoside-diphosphate kinase (ATP:GDP) | ATP + GDP <=> ADP + GTP | cytosol | 2.7.4.6 | k141_31_48 or k141_42_30 | -
NDPK2: Nucleoside-diphosphate kinase (ATP:UDP) | ATP + UDP <=> ADP + UTP | cytosol | 2.7.4.6 | k141_31_48 or k141_42_30 | -
NTPP8: Nucleoside triphosphate pyrophosphorylase (utp) | H2O + UTP => H+ + Diphosphate + UMP | cytosol | 3.6.1.8, 3.6.1.9 | k141_119_174 or k141_46_34 | -
RNTR4: Ribonucleoside triphosphate reductase  UTP | Reduced thioredoxin + UTP => DUTP + H2O + Oxidized thioredoxin | cytosol | 1.17.4.2 | k141_37_45 or k141_67_48 | -
RNTR4c: Ribonucleoside-triphosphate reductase (UTP) (flavodoxin) | Flavodoxin (reduced) - obsolete + UTP => DUTP + Flavodoxin (oxidized) - obsolete + H2O | cytosol | - | k141_67_48 or (k141_140_98 and k141_67_48) or (k141_67_48 and k141_75_29) | -
NNATr: Nicotinate-nucleotide adenylyltransferase | ATP + H+ + Nicotinate D-ribonucleotide <=> Deamino-NAD+ + Diphosphate | cytosol | 2.7.7.1, 2.7.7.18 | k141_67_31 | -
NTD10pp: 5'-nucleotidase (XMP) | H2O + Xanthosine 5'-phosphate => Phosphate + Xanthosine | periplasm | 3.1.3.5 | k141_92_32 | -
NTD12pp: 5'-nucleotidase (dIMP) (periplasm) | DIMP C10H12N4O7P + H2O => Deoxyinosine + Phosphate | periplasm | - | k141_92_32 | -
NTD1pp: 5'-nucleotidase (dUMP) | DUMP + H2O => Deoxyuridine + Phosphate | periplasm | 3.1.3.5, 3.1.3.89 | k141_92_32 | -
NTD2pp: 5'-nucleotidase (UMP) | H2O + UMP => Phosphate + Uridine | periplasm | 3.1.3.5 | k141_58_12 or k141_92_32 | -
NTD3pp: 5'-nucleotidase (dCMP) | DCMP + H2O => Deoxycytidine + Phosphate | periplasm | 3.1.3.5, 3.1.3.89 | k141_92_32 | -
NTD4: 5'-nucleotidase (CMP) | CMP + H2O => Cytidine + Phosphate | cytosol | 3.1.3.5, 3.1.3.91 | k141_91_15 or k141_92_32 | -
CYTDK1: ATP:cytidine 5'-phosphotransferase | ATP + Cytidine => ADP + CMP + H+ | cytosol | 2.7.1.213, 2.7.1.48 | k141_18_19 or k141_36_57 | -
CYTDK2: Cytidine kinase (GTP) | Cytidine + GTP => CMP + GDP + H+ | cytosol | 2.7.1.213, 2.7.1.48 | k141_18_19 or k141_36_57 | -
NTD5pp: 5'-nucleotidase (dTMP) | DTMP + H2O => Phosphate + Thymidine | periplasm | 3.1.3.35, 3.1.3.5, 3.1.3.89 | k141_92_32 | -
NTD6pp: 5'-nucleotidase (dAMP) | DAMP + H2O => Deoxyadenosine + Phosphate | periplasm | 3.1.3.5, 3.1.3.89 | k141_92_32 | -
NTD7: 5'-nucleotidase (AMP) | AMP + H2O => Adenosine + Phosphate | cytosol | 3.1.3.5 | k141_91_15 or k141_92_32 | -
ADA: Adenosine deaminase | Adenosine + H2O + H+ => Inosine + Ammonium | cytosol | 3.5.4.4 | k141_37_29 | -
ADNK1: Adenosine kinase | Adenosine + ATP => ADP + AMP + H+ | cytosol | 2.7.1.20, 2.7.1.74 | k141_42_30 or k141_53_25 | -
NTD8pp: 5'-nucleotidase (dGMP) | DGMP + H2O => Deoxyguanosine + Phosphate | periplasm | 3.1.3.5, 3.1.3.89 | k141_92_32 | -
NTP3: Nucleoside-triphosphatase (GTP) | GTP + H2O => GDP + H+ + Phosphate | cytosol | 3.6.1.15, 3.6.1.5, 3.6.5.1, 3.6.5.2, 3.6.5.3, 3.6.5.4, 3.6.5.5, 3.6.5.6 | k141_106_3 or k141_118_56 or k141_37_11 or k141_37_4 or k141_65_31 or (k141_118_56 and k141_118_68 and k141_127_13 and k141_37_84) | -
NTPP2: Nucleoside triphosphate pyrophosphorylase (gtp) | GTP + H2O => GMP + H+ + Diphosphate | cytosol | 3.6.1.-, 3.6.1.8, 3.6.1.9 | k141_46_34 or k141_53_83 | -
NTPP6: Nucleoside triphosphate pyrophosphorylase (atp) | ATP + H2O => AMP + H+ + Diphosphate | cytosol | 3.6.1.8, 3.6.1.9 | k141_46_34 | -
NTPTP2: Nucleoside triphosphate tripolyhydrolase | GTP + H2O => Guanosine + Inorganic triphosphate | cytosol | - | k141_134_18 | -
PYK2: Pyruvate kinase(2) | H+ + Phosphoenolpyruvate + UDP => Pyruvate + UTP | cytosol | 2.7.1.40 | k141_53_140 | -
PYK3: Pyruvate kinase(3) | GDP + H+ + Phosphoenolpyruvate => GTP + Pyruvate | cytosol | 2.7.1.40 | k141_53_140 | -
RNDR1: Ribonucleoside-diphosphate reductase (ADP) | ADP + Reduced thioredoxin => DADP + H2O + Oxidized thioredoxin | cytosol | 1.17.4.1 | k141_140_171 or k141_36_20 or k141_37_107 or k141_37_45 or k141_67_14 or k141_73_46 or (k141_36_20 and k141_73_46) or (k141_37_45 and k141_73_46) | -
DADK: Deoxyadenylate kinase | ATP + DAMP <=> ADP + DADP | cytosol | 2.7.4.11, 2.7.4.13, 2.7.4.3 | k141_42_30 | -
NDPK8: Nucleoside-diphosphate kinase (ATP:dADP) | ATP + DADP <=> ADP + DATP | cytosol | 2.7.4.6 | k141_31_48 or k141_42_30 | -
DATPHs: DATP amine hydrolysis (spontaneous) | DATP + H2O + H+ => DITP(4-) + Ammonium | cytosol | - | none (spontaneous) | -
NTP11: Nucleoside-triphosphatase (dITP) | DITP(4-) + H2O => DIDP; 2'-deoxyinosine-5'-diphosphate(3-) + H+ + Phosphate | cytosol | - | k141_127_13 | -
NTPP10: Nucleoside triphosphate pyrophosphorylase (ditp) | DITP(4-) + H2O => DIMP C10H12N4O7P + H+ + Diphosphate | cytosol | 3.6.1.-, 3.6.1.66 | k141_127_13 or k141_46_34 | -
NTD12: 5'-nucleotidase (dIMP) | DIMP C10H12N4O7P + H2O => Deoxyinosine + Phosphate | cytosol | - | k141_91_15 | -
NTPP5: Nucleoside triphosphate pyrophosphorylase (datp) | DATP + H2O => DAMP + H+ + Diphosphate | cytosol | 3.6.1.19, 3.6.1.9 | k141_46_34 | -
NTD6: 5'-nucleotidase (dAMP) | DAMP + H2O => Deoxyadenosine + Phosphate | cytosol | 3.1.3.5, 3.1.3.89 | k141_91_15 or k141_92_32 | -
DADA: Deoxyadenosine deaminase | Deoxyadenosine + H2O + H+ => Deoxyinosine + Ammonium | cytosol | 3.5.4.4 | k141_37_29 | -
RNDR2: Ribonucleoside-diphosphate reductase (GDP) | GDP + Reduced thioredoxin => DGDP + H2O + Oxidized thioredoxin | cytosol | 1.17.4.1 | k141_140_171 or k141_36_20 or k141_37_107 or k141_37_45 or k141_67_14 or k141_73_46 or (k141_36_20 and k141_73_46) or (k141_37_45 and k141_73_46) | -
DGK1: Deoxyguanylate kinase (dGMP:ATP) | ATP + DGMP <=> ADP + DGDP | cytosol | 2.7.4.12, 2.7.4.13, 2.7.4.8 | k141_67_32 | -
NDPK5: Nucleoside-diphosphate kinase (ATP:dGDP) | ATP + DGDP <=> ADP + DGTP | cytosol | 2.7.4.6 | k141_31_48 or k141_42_30 | -
NTPP1: Nucleoside triphosphate pyrophosphorylase (dgtp) | DGTP + H2O => DGMP + H+ + Diphosphate | cytosol | 3.6.1.-, 3.6.1.19, 3.6.1.9 | k141_46_34 or k141_53_83 | -
NTD8: 5'-nucleotidase (dGMP) | DGMP + H2O => Deoxyguanosine + Phosphate | cytosol | 3.1.3.5, 3.1.3.89 | k141_91_15 or k141_92_32 | -
NTPTP1: Nucleoside triphosphate tripolyhydrolase | DGTP + H2O => Deoxyguanosine + Inorganic triphosphate | cytosol | 3.1.5.1 | k141_134_18 | -
RNDR4: Ribonucleoside-diphosphate reductase (UDP) | Reduced thioredoxin + UDP => DUDP + H2O + Oxidized thioredoxin | cytosol | 1.17.4.1 | k141_140_171 or k141_36_20 or k141_37_107 or k141_37_45 or k141_67_14 or k141_73_46 or (k141_36_20 and k141_73_46) or (k141_37_45 and k141_73_46) | -
RNTR1: Ribonucleoside triphosphate reductase  ATP | ATP + Reduced thioredoxin => DATP + H2O + Oxidized thioredoxin | cytosol | 1.17.4.2 | k141_37_45 or k141_67_48 | -
RNTR1c: Ribonucleoside-triphosphate reductase (ATP) (flavodoxin) | ATP + Flavodoxin (reduced) - obsolete => DATP + Flavodoxin (oxidized) - obsolete + H2O | cytosol | - | k141_67_48 or (k141_140_98 and k141_67_48) or (k141_67_48 and k141_75_29) | -
RNTR2: Ribonucleoside triphosphate reductase  GTP | GTP + Reduced thioredoxin => DGTP + H2O + Oxidized thioredoxin | cytosol | 1.17.4.2 | k141_37_45 or k141_67_48 | -
RNTR2c: Ribonucleoside-triphosphate reductase (GTP) (flavodoxin) | Flavodoxin (reduced) - obsolete + GTP => DGTP + Flavodoxin (oxidized) - obsolete + H2O | cytosol | - | k141_67_48 or (k141_140_98 and k141_67_48) or (k141_67_48 and k141_75_29) | -

Genes: k141_58_12, k141_91_15, k141_37_29, k141_42_30, k141_53_25, k141_53_83, k141_18_175, k141_42_31, k141_74_24, k141_77_63, k141_10_24, k141_140_19, k141_63_49, k141_18_19, k141_36_57, k141_138_10, k141_46_86, k141_46_100, k141_67_32, k141_117_10, k141_140_91, k141_15_27, k141_18_93, k141_22_12, k141_46_84, k141_117_106, k141_38_18, k141_80_22, k141_134_19, k141_46_34, k141_52_2, k141_91_9, k141_75_34, k141_31_48, k141_67_31, k141_92_32, k141_37_11, k141_127_13, k141_106_3, k141_118_56, k141_37_4, k141_65_31, k141_118_68, k141_37_84, k141_25_18, k141_119_174, k141_134_18, k141_13_8, k141_53_140, k141_140_171, k141_36_20, k141_37_107, k141_37_45, k141_67_14, k141_73_46, k141_67_48, k141_140_98, k141_75_29, k141_67_136, k141_37_21, k141_53_15, k141_110_69